One subsystem of iSynCJ816 (hongzhonglu/AlphaGEM), a genome-scale metabolic model of an organism or community that the file does not name: 7 reactions.
The model file names no subsystems; reactions are grouped by the subsystem or pathway that their identifiers have in BiGG, VMH, KEGG or MetaCyc, so a group may be only a fragment of its pathway.

1. Oxygen transport into the carboxyzome via diffusion
   O2 [cytosol] => O2 [carboxysome]

2. Ribulose-1,5-bisphosphatase transport into the carboxyzome
   D-Ribulose 1,5-bisphosphate [cytosol] => D-Ribulose 1,5-bisphosphate [carboxysome]

3. 3-phosphoglycerate transport out of the carboxyzome
   3-Phospho-D-glycerate [carboxysome] => 3-Phospho-D-glycerate [cytosol]

4. Proton transport to carboxysome via diffusion
   H+ [cytosol] <=> H+ [carboxysome]

5. Bicarbonate transport to carboxyzome
   Bicarbonate [cytosol] => Bicarbonate [carboxysome]

6. 2-phosphoglycolate transport out of the carboxyzome
   2-Phosphoglycolate [carboxysome] => 2-Phosphoglycolate [cytosol]

7. H2O transport into CAX (diffusion)
   H2O [cytosol] <=> H2O [carboxysome]

Subsystem: Transport: carboxyzome